HepG2_ecModel (SysBioChalmers/EnzymeConstrained_humanModels): Carnitine shuttle (mitochondrial)
Organism: an organism or community that the file does not name
110 reactions and 2 genes.
The model file names no subsystems; reactions are grouped by the subsystem or pathway that their identifiers have in BiGG, VMH, KEGG or MetaCyc, so a group may be only a fragment of its pathway.

1. HMR_0160
   L-carnitine [cytosol] + O-butanoylcarnitine [mitochondria] => L-carnitine [mitochondria] + O-butanoylcarnitine [cytosol]
   Genes: SLC25A20

2. HMR_0162
   L-carnitine [mitochondria] + L-octanoylcarnitine [cytosol] => L-carnitine [cytosol] + L-octanoylcarnitine [mitochondria]
   Genes: SLC25A20

3. HMR_2596
   L-carnitine [cytosol] + O-propanoylcarnitine [mitochondria] => L-carnitine [mitochondria] + O-propanoylcarnitine [cytosol]
   Genes: SLC25A20 or SLC25A29

4. HMR_2592
   L-carnitine [mitochondria] + O-acetylcarnitine [cytosol] => L-carnitine [cytosol] + O-acetylcarnitine [mitochondria]
   Genes: SLC25A20 or SLC25A29

5. HMR 2603 (HMR_2603)
   dodecanoylcarnitine [mitochondria] + L-carnitine [cytosol] => dodecanoylcarnitine [cytosol] + L-carnitine [mitochondria]
   Genes: SLC25A20 or SLC25A29

6. (reversible) (HMR_2603_REV)
   dodecanoylcarnitine [cytosol] + L-carnitine [mitochondria] => dodecanoylcarnitine [mitochondria] + L-carnitine [cytosol]
   Genes: SLC25A20 or SLC25A29

7. HMR_2606
   L-carnitine [cytosol] + tridecanoylcarnitine [mitochondria] => L-carnitine [mitochondria] + tridecanoylcarnitine [cytosol]
   Genes: SLC25A20 or SLC25A29

8. HMR_2600
   L-carnitine [mitochondria] + malonyl-carnitin [cytosol] => L-carnitine [cytosol] + malonyl-carnitin [mitochondria]
   Genes: SLC25A20 or SLC25A29

9. HMR 2609 (HMR_2609)
   L-carnitine [cytosol] + tetradecanoylcarnitine [mitochondria] => L-carnitine [mitochondria] + tetradecanoylcarnitine [cytosol]
   Genes: SLC25A20 or SLC25A29

10. HMR 2667 (HMR_2667)
   (9E)-octadecenoylcarnitine [cytosol] + L-carnitine [mitochondria] => (9E)-octadecenoylcarnitine [mitochondria] + L-carnitine [cytosol]
   Genes: SLC25A20 or SLC25A29

11. (reversible) (HMR_2667_REV)
   (9E)-octadecenoylcarnitine [mitochondria] + L-carnitine [cytosol] => (9E)-octadecenoylcarnitine [cytosol] + L-carnitine [mitochondria]
   Genes: SLC25A20 or SLC25A29

12. HMR 2673 (HMR_2673)
   (6Z,9Z)-octadecadienoylcarnitine [cytosol] + L-carnitine [mitochondria] => (6Z,9Z)-octadecadienoylcarnitine [mitochondria] + L-carnitine [cytosol]
   Genes: SLC25A20 or SLC25A29

13. (reversible) (HMR_2673_REV)
   (6Z,9Z)-octadecadienoylcarnitine [mitochondria] + L-carnitine [cytosol] => (6Z,9Z)-octadecadienoylcarnitine [cytosol] + L-carnitine [mitochondria]
   Genes: SLC25A20 or SLC25A29

14. HMR 2691 (HMR_2691)
   (8Z,11Z)-eicosadienoylcarnitine [cytosol] + L-carnitine [mitochondria] => (8Z,11Z)-eicosadienoylcarnitine [mitochondria] + L-carnitine [cytosol]
   Genes: SLC25A20 or SLC25A29

15. (reversible) (HMR_2691_REV)
   (8Z,11Z)-eicosadienoylcarnitine [mitochondria] + L-carnitine [cytosol] => (8Z,11Z)-eicosadienoylcarnitine [cytosol] + L-carnitine [mitochondria]
   Genes: SLC25A20 or SLC25A29

16. HMR 2695 (HMR_2695)
   (5Z,8Z,11Z)-eicosatrienoylcarnitine [cytosol] + L-carnitine [mitochondria] => (5Z,8Z,11Z)-eicosatrienoylcarnitine [mitochondria] + L-carnitine [cytosol]
   Genes: SLC25A20 or SLC25A29

17. (reversible) (HMR_2695_REV)
   (5Z,8Z,11Z)-eicosatrienoylcarnitine [mitochondria] + L-carnitine [cytosol] => (5Z,8Z,11Z)-eicosatrienoylcarnitine [cytosol] + L-carnitine [mitochondria]
   Genes: SLC25A20 or SLC25A29

18. HMR 2715 (HMR_2715)
   (6Z,9Z,12Z,15Z)-octadecatetraenoylcarnitine [cytosol] + L-carnitine [mitochondria] => (6Z,9Z,12Z,15Z)-octadecatetraenoylcarnitine [mitochondria] + L-carnitine [cytosol]
   Genes: SLC25A20 or SLC25A29

19. (reversible) (HMR_2715_REV)
   (6Z,9Z,12Z,15Z)-octadecatetraenoylcarnitine [mitochondria] + L-carnitine [cytosol] => (6Z,9Z,12Z,15Z)-octadecatetraenoylcarnitine [cytosol] + L-carnitine [mitochondria]
   Genes: SLC25A20 or SLC25A29

20. HMR 2718 (HMR_2718)
   (8Z,11Z,14Z,17Z)-eicosatetraenoylcarnitine [cytosol] + L-carnitine [mitochondria] => (8Z,11Z,14Z,17Z)-eicosatetraenoylcarnitine [mitochondria] + L-carnitine [cytosol]
   Genes: SLC25A20 or SLC25A29

21. (reversible) (HMR_2718_REV)
   (8Z,11Z,14Z,17Z)-eicosatetraenoylcarnitine [mitochondria] + L-carnitine [cytosol] => (8Z,11Z,14Z,17Z)-eicosatetraenoylcarnitine [cytosol] + L-carnitine [mitochondria]
   Genes: SLC25A20 or SLC25A29

22. HMR 2722 (HMR_2722)
   (5Z,8Z,11Z,14Z,17Z)-eicosapentaenoylcarnitine [cytosol] + L-carnitine [mitochondria] => (5Z,8Z,11Z,14Z,17Z)-eicosapentaenoylcarnitine [mitochondria] + L-carnitine [cytosol]
   Genes: SLC25A20 or SLC25A29

23. (reversible) (HMR_2722_REV)
   (5Z,8Z,11Z,14Z,17Z)-eicosapentaenoylcarnitine [mitochondria] + L-carnitine [cytosol] => (5Z,8Z,11Z,14Z,17Z)-eicosapentaenoylcarnitine [cytosol] + L-carnitine [mitochondria]
   Genes: SLC25A20 or SLC25A29

24. HMR 2727 (HMR_2727)
   (7Z,10Z,13Z,16Z,19Z)-docosapentaenoylcarnitine [cytosol] + L-carnitine [mitochondria] => (7Z,10Z,13Z,16Z,19Z)-docosapentaenoylcarnitine [mitochondria] + L-carnitine [cytosol]
   Genes: SLC25A20 or SLC25A29

25. (reversible) (HMR_2727_REV)
   (7Z,10Z,13Z,16Z,19Z)-docosapentaenoylcarnitine [mitochondria] + L-carnitine [cytosol] => (7Z,10Z,13Z,16Z,19Z)-docosapentaenoylcarnitine [cytosol] + L-carnitine [mitochondria]
   Genes: SLC25A20 or SLC25A29

26. HMR 2734 (HMR_2734)
   (11Z,14Z,17Z)-eicosatrienoylcarnitine [cytosol] + L-carnitine [mitochondria] => (11Z,14Z,17Z)-eicosatrienoylcarnitine [mitochondria] + L-carnitine [cytosol]
   Genes: SLC25A20 or SLC25A29

27. (reversible) (HMR_2734_REV)
   (11Z,14Z,17Z)-eicosatrienoylcarnitine [mitochondria] + L-carnitine [cytosol] => (11Z,14Z,17Z)-eicosatrienoylcarnitine [cytosol] + L-carnitine [mitochondria]
   Genes: SLC25A20 or SLC25A29

28. HMR 2737 (HMR_2737)
   13,16,19-docosatrienoylcarnitine [cytosol] + L-carnitine [mitochondria] => 13,16,19-docosatrienoylcarnitine [mitochondria] + L-carnitine [cytosol]
   Genes: SLC25A20 or SLC25A29

29. (reversible) (HMR_2737_REV)
   13,16,19-docosatrienoylcarnitine [mitochondria] + L-carnitine [cytosol] => 13,16,19-docosatrienoylcarnitine [cytosol] + L-carnitine [mitochondria]
   Genes: SLC25A20 or SLC25A29

30. HMR 2740 (HMR_2740)
   10,13,16,19-docosatetraenoylcarnitine [cytosol] + L-carnitine [mitochondria] => 10,13,16,19-docosatetraenoylcarnitine [mitochondria] + L-carnitine [cytosol]
   Genes: SLC25A20 or SLC25A29

31. (reversible) (HMR_2740_REV)
   10,13,16,19-docosatetraenoylcarnitine [mitochondria] + L-carnitine [cytosol] => 10,13,16,19-docosatetraenoylcarnitine [cytosol] + L-carnitine [mitochondria]
   Genes: SLC25A20 or SLC25A29

32. HMR 2764 (HMR_2764)
   (4Z,7Z,10Z,13Z,16Z)-docosapentaenoylcarnitine [cytosol] + L-carnitine [mitochondria] => (4Z,7Z,10Z,13Z,16Z)-docosapentaenoylcarnitine [mitochondria] + L-carnitine [cytosol]
   Genes: SLC25A20 or SLC25A29

33. (reversible) (HMR_2764_REV)
   (4Z,7Z,10Z,13Z,16Z)-docosapentaenoylcarnitine [mitochondria] + L-carnitine [cytosol] => (4Z,7Z,10Z,13Z,16Z)-docosapentaenoylcarnitine [cytosol] + L-carnitine [mitochondria]
   Genes: SLC25A20 or SLC25A29

34. HMR 2772 (HMR_2772)
   (13Z,16Z)-docosadienoylcarnitine [cytosol] + L-carnitine [mitochondria] => (13Z,16Z)-docosadienoylcarnitine [mitochondria] + L-carnitine [cytosol]
   Genes: SLC25A20 or SLC25A29

35. (reversible) (HMR_2772_REV)
   (13Z,16Z)-docosadienoylcarnitine [mitochondria] + L-carnitine [cytosol] => (13Z,16Z)-docosadienoylcarnitine [cytosol] + L-carnitine [mitochondria]
   Genes: SLC25A20 or SLC25A29

36. HMR 2775 (HMR_2775)
   10,13,16-docosatrienoylcarnitine [cytosol] + L-carnitine [mitochondria] => 10,13,16-docosatrienoylcarnitine [mitochondria] + L-carnitine [cytosol]
   Genes: SLC25A20 or SLC25A29

37. (reversible) (HMR_2775_REV)
   10,13,16-docosatrienoylcarnitine [mitochondria] + L-carnitine [cytosol] => 10,13,16-docosatrienoylcarnitine [cytosol] + L-carnitine [mitochondria]
   Genes: SLC25A20 or SLC25A29

38. HMR_3519
   4(R),8-dimethyl-nonanoyl-CoA + L-carnitine => 4,8-dimethylnonanoylcarnitine + CoA  (mitochondria)

39. (reversible) (HMR_3519_REV)
   4,8-dimethylnonanoylcarnitine + CoA => 4(R),8-dimethyl-nonanoyl-CoA + L-carnitine  (mitochondria)

40. HMR 3520 (HMR_3520)
   4,8-dimethylnonanoylcarnitine [cytosol] + L-carnitine [mitochondria] => 4,8-dimethylnonanoylcarnitine [mitochondria] + L-carnitine [cytosol]

41. (reversible) (HMR_3520_REV)
   4,8-dimethylnonanoylcarnitine [mitochondria] + L-carnitine [cytosol] => 4,8-dimethylnonanoylcarnitine [cytosol] + L-carnitine [mitochondria]

42. (reversible) (HMR_0160_REV)
   L-carnitine [mitochondria] + O-butanoylcarnitine [cytosol] => L-carnitine [cytosol] + O-butanoylcarnitine [mitochondria]
   Genes: SLC25A20

43. HMR_2612
   L-carnitine [cytosol] + tetradecenoylcarnitine(5) [mitochondria] => L-carnitine [mitochondria] + tetradecenoylcarnitine(5) [cytosol]
   Genes: SLC25A20 or SLC25A29

44. (reversible) (HMR_2596_REV)
   L-carnitine [mitochondria] + O-propanoylcarnitine [cytosol] => L-carnitine [cytosol] + O-propanoylcarnitine [mitochondria]
   Genes: SLC25A20 or SLC25A29

45. HMR_2616
   L-carnitine [cytosol] + tetradecenoylcarnitine(7) [mitochondria] => L-carnitine [mitochondria] + tetradecenoylcarnitine(7) [cytosol]
   Genes: SLC25A20 or SLC25A29

46. (reversible) (HMR_2606_REV)
   L-carnitine [mitochondria] + tridecanoylcarnitine [cytosol] => L-carnitine [cytosol] + tridecanoylcarnitine [mitochondria]
   Genes: SLC25A20 or SLC25A29

47. HMR 2621 (HMR_2621)
   L-carnitine [cytosol] + tetradecenoylcarnitine(9) [mitochondria] => L-carnitine [mitochondria] + tetradecenoylcarnitine(9) [cytosol]
   Genes: SLC25A20 or SLC25A29

48. (reversible) (HMR_2609_REV)
   L-carnitine [mitochondria] + tetradecanoylcarnitine [cytosol] => L-carnitine [cytosol] + tetradecanoylcarnitine [mitochondria]
   Genes: SLC25A20 or SLC25A29

49. HMR 2624 (HMR_2624)
   L-carnitine [cytosol] + pentadecanoylcarnitine [mitochondria] => L-carnitine [mitochondria] + pentadecanoylcarnitine [cytosol]
   Genes: SLC25A20 or SLC25A29

50. (reversible) (HMR_2612_REV)
   L-carnitine [mitochondria] + tetradecenoylcarnitine(5) [cytosol] => L-carnitine [cytosol] + tetradecenoylcarnitine(5) [mitochondria]
   Genes: SLC25A20 or SLC25A29

51. HMR_2629
   L-carnitine [cytosol] + L-palmitoylcarnitine [mitochondria] => L-carnitine [mitochondria] + L-palmitoylcarnitine [cytosol]
   Genes: SLC25A20 or SLC25A29

52. (reversible) (HMR_2616_REV)
   L-carnitine [mitochondria] + tetradecenoylcarnitine(7) [cytosol] => L-carnitine [cytosol] + tetradecenoylcarnitine(7) [mitochondria]
   Genes: SLC25A20 or SLC25A29

53. HMR 2634 (HMR_2634)
   hexadecenoylcarnitine(9) [mitochondria] + L-carnitine [cytosol] => hexadecenoylcarnitine(9) [cytosol] + L-carnitine [mitochondria]
   Genes: SLC25A20 or SLC25A29

54. (reversible) (HMR_2634_REV)
   hexadecenoylcarnitine(9) [cytosol] + L-carnitine [mitochondria] => hexadecenoylcarnitine(9) [mitochondria] + L-carnitine [cytosol]
   Genes: SLC25A20 or SLC25A29

55. HMR_2638
   L-carnitine [cytosol] + palmitoleoyl-carnitine [mitochondria] => L-carnitine [mitochondria] + palmitoleoyl-carnitine [cytosol]
   Genes: SLC25A20 or SLC25A29

56. (reversible) (HMR_2621_REV)
   L-carnitine [mitochondria] + tetradecenoylcarnitine(9) [cytosol] => L-carnitine [cytosol] + tetradecenoylcarnitine(9) [mitochondria]
   Genes: SLC25A20 or SLC25A29

57. HMR 2644 (HMR_2644)
   heptadecanoylcarnitine [mitochondria] + L-carnitine [cytosol] => heptadecanoylcarnitine [cytosol] + L-carnitine [mitochondria]
   Genes: SLC25A20 or SLC25A29

58. (reversible) (HMR_2644_REV)
   heptadecanoylcarnitine [cytosol] + L-carnitine [mitochondria] => heptadecanoylcarnitine [mitochondria] + L-carnitine [cytosol]
   Genes: SLC25A20 or SLC25A29

59. HMR 2649 (HMR_2649)
   heptadecenoylcarnitine(7) [mitochondria] + L-carnitine [cytosol] => heptadecenoylcarnitine(7) [cytosol] + L-carnitine [mitochondria]
   Genes: SLC25A20 or SLC25A29

60. (reversible) (HMR_2649_REV)
   heptadecenoylcarnitine(7) [cytosol] + L-carnitine [mitochondria] => heptadecenoylcarnitine(7) [mitochondria] + L-carnitine [cytosol]
   Genes: SLC25A20 or SLC25A29

61. HMR 2652 (HMR_2652)
   heptadecenoylcarnitine(8) [mitochondria] + L-carnitine [cytosol] => heptadecenoylcarnitine(8) [cytosol] + L-carnitine [mitochondria]
   Genes: SLC25A20 or SLC25A29

62. (reversible) (HMR_2652_REV)
   heptadecenoylcarnitine(8) [cytosol] + L-carnitine [mitochondria] => heptadecenoylcarnitine(8) [mitochondria] + L-carnitine [cytosol]
   Genes: SLC25A20 or SLC25A29

63. HMR_2655
   L-carnitine [cytosol] + stearoylcarnitine [mitochondria] => L-carnitine [mitochondria] + stearoylcarnitine [cytosol]
   Genes: SLC25A20 or SLC25A29

64. (reversible) (HMR_2624_REV)
   L-carnitine [mitochondria] + pentadecanoylcarnitine [cytosol] => L-carnitine [cytosol] + pentadecanoylcarnitine [mitochondria]
   Genes: SLC25A20 or SLC25A29

65. HMR_2658
   L-carnitine [cytosol] + octadecenoylcarnitine(5) [mitochondria] => L-carnitine [mitochondria] + octadecenoylcarnitine(5) [cytosol]
   Genes: SLC25A20 or SLC25A29

66. (reversible) (HMR_2629_REV)
   L-carnitine [mitochondria] + L-palmitoylcarnitine [cytosol] => L-carnitine [cytosol] + L-palmitoylcarnitine [mitochondria]
   Genes: SLC25A20 or SLC25A29

67. HMR 2661 (HMR_2661)
   L-carnitine [cytosol] + octadecenoylcarnitine(7) [mitochondria] => L-carnitine [mitochondria] + octadecenoylcarnitine(7) [cytosol]
   Genes: SLC25A20 or SLC25A29

68. (reversible) (HMR_2638_REV)
   L-carnitine [mitochondria] + palmitoleoyl-carnitine [cytosol] => L-carnitine [cytosol] + palmitoleoyl-carnitine [mitochondria]
   Genes: SLC25A20 or SLC25A29

69. HMR_2664
   L-carnitine [cytosol] + L-oleoylcarnitine [mitochondria] => L-carnitine [mitochondria] + L-oleoylcarnitine [cytosol]
   Genes: SLC25A20 or SLC25A29

70. (reversible) (HMR_2655_REV)
   L-carnitine [mitochondria] + stearoylcarnitine [cytosol] => L-carnitine [cytosol] + stearoylcarnitine [mitochondria]
   Genes: SLC25A20 or SLC25A29

71. HMR 2670 (HMR_2670)
   L-carnitine [cytosol] + octadecenoylcarnitine(11) [mitochondria] => L-carnitine [mitochondria] + octadecenoylcarnitine(11) [cytosol]
   Genes: SLC25A20 or SLC25A29

72. (reversible) (HMR_2658_REV)
   L-carnitine [mitochondria] + octadecenoylcarnitine(5) [cytosol] => L-carnitine [cytosol] + octadecenoylcarnitine(5) [mitochondria]
   Genes: SLC25A20 or SLC25A29

73. HMR 2676 (HMR_2676)
   L-carnitine [cytosol] + nonadecanoylcarnitine [mitochondria] => L-carnitine [mitochondria] + nonadecanoylcarnitine [cytosol]
   Genes: SLC25A20 or SLC25A29

74. (reversible) (HMR_2661_REV)
   L-carnitine [mitochondria] + octadecenoylcarnitine(7) [cytosol] => L-carnitine [cytosol] + octadecenoylcarnitine(7) [mitochondria]
   Genes: SLC25A20 or SLC25A29

75. HMR 2679 (HMR_2679)
   eicosanoylcarnitine [mitochondria] + L-carnitine [cytosol] => eicosanoylcarnitine [cytosol] + L-carnitine [mitochondria]
   Genes: SLC25A20 or SLC25A29

76. (reversible) (HMR_2679_REV)
   eicosanoylcarnitine [cytosol] + L-carnitine [mitochondria] => eicosanoylcarnitine [mitochondria] + L-carnitine [cytosol]
   Genes: SLC25A20 or SLC25A29

77. HMR 2682 (HMR_2682)
   eicosenoylcarnitine(7) [mitochondria] + L-carnitine [cytosol] => eicosenoylcarnitine(7) [cytosol] + L-carnitine [mitochondria]
   Genes: SLC25A20 or SLC25A29

78. (reversible) (HMR_2682_REV)
   eicosenoylcarnitine(7) [cytosol] + L-carnitine [mitochondria] => eicosenoylcarnitine(7) [mitochondria] + L-carnitine [cytosol]
   Genes: SLC25A20 or SLC25A29

79. HMR 2685 (HMR_2685)
   eicosenoylcarnitine(9) [mitochondria] + L-carnitine [cytosol] => eicosenoylcarnitine(9) [cytosol] + L-carnitine [mitochondria]
   Genes: SLC25A20 or SLC25A29

80. (reversible) (HMR_2685_REV)
   eicosenoylcarnitine(9) [cytosol] + L-carnitine [mitochondria] => eicosenoylcarnitine(9) [mitochondria] + L-carnitine [cytosol]
   Genes: SLC25A20 or SLC25A29

81. HMR 2688 (HMR_2688)
   eicosenoylcarnitine(11) [mitochondria] + L-carnitine [cytosol] => eicosenoylcarnitine(11) [cytosol] + L-carnitine [mitochondria]
   Genes: SLC25A20 or SLC25A29

82. (reversible) (HMR_2688_REV)
   eicosenoylcarnitine(11) [cytosol] + L-carnitine [mitochondria] => eicosenoylcarnitine(11) [mitochondria] + L-carnitine [cytosol]
   Genes: SLC25A20 or SLC25A29

83. HMR 2700 (HMR_2700)
   heneicosanoylcarnitine [mitochondria] + L-carnitine [cytosol] => heneicosanoylcarnitine [cytosol] + L-carnitine [mitochondria]
   Genes: SLC25A20 or SLC25A29

84. (reversible) (HMR_2700_REV)
   heneicosanoylcarnitine [cytosol] + L-carnitine [mitochondria] => heneicosanoylcarnitine [mitochondria] + L-carnitine [cytosol]
   Genes: SLC25A20 or SLC25A29

85. HMR 2703 (HMR_2703)
   docosanoylcarnitine [mitochondria] + L-carnitine [cytosol] => docosanoylcarnitine [cytosol] + L-carnitine [mitochondria]
   Genes: SLC25A20 or SLC25A29

86. (reversible) (HMR_2703_REV)
   docosanoylcarnitine [cytosol] + L-carnitine [mitochondria] => docosanoylcarnitine [mitochondria] + L-carnitine [cytosol]
   Genes: SLC25A20 or SLC25A29

87. HMR 2706 (HMR_2706)
   docosenoylcarnitine [mitochondria] + L-carnitine [cytosol] => docosenoylcarnitine [cytosol] + L-carnitine [mitochondria]
   Genes: SLC25A20 or SLC25A29

88. (reversible) (HMR_2706_REV)
   docosenoylcarnitine [cytosol] + L-carnitine [mitochondria] => docosenoylcarnitine [mitochondria] + L-carnitine [cytosol]
   Genes: SLC25A20 or SLC25A29

89. HMR 2709 (HMR_2709)
   docosenoylcarnitine(11) [mitochondria] + L-carnitine [cytosol] => docosenoylcarnitine(11) [cytosol] + L-carnitine [mitochondria]
   Genes: SLC25A20 or SLC25A29

90. (reversible) (HMR_2709_REV)
   docosenoylcarnitine(11) [cytosol] + L-carnitine [mitochondria] => docosenoylcarnitine(11) [mitochondria] + L-carnitine [cytosol]
   Genes: SLC25A20 or SLC25A29

91. HMR 2712 (HMR_2712)
   L-carnitine [cytosol] + octadecatrienoylcarnitine [mitochondria] => L-carnitine [mitochondria] + octadecatrienoylcarnitine [cytosol]
   Genes: SLC25A20 or SLC25A29

92. (reversible) (HMR_2664_REV)
   L-carnitine [mitochondria] + L-oleoylcarnitine [cytosol] => L-carnitine [cytosol] + L-oleoylcarnitine [mitochondria]
   Genes: SLC25A20 or SLC25A29

93. HMR 2731 (HMR_2731)
   docosahexaenoylcarnitine [mitochondria] + L-carnitine [cytosol] => docosahexaenoylcarnitine [cytosol] + L-carnitine [mitochondria]
   Genes: SLC25A20 or SLC25A29

94. (reversible) (HMR_2731_REV)
   docosahexaenoylcarnitine [cytosol] + L-carnitine [mitochondria] => docosahexaenoylcarnitine [mitochondria] + L-carnitine [cytosol]
   Genes: SLC25A20 or SLC25A29

95. HMR_2744
   L-carnitine [cytosol] + linoleic-carnitine [mitochondria] => L-carnitine [mitochondria] + linoleic-carnitine [cytosol]
   Genes: SLC25A20 or SLC25A29

96. (reversible) (HMR_2670_REV)
   L-carnitine [mitochondria] + octadecenoylcarnitine(11) [cytosol] => L-carnitine [cytosol] + octadecenoylcarnitine(11) [mitochondria]
   Genes: SLC25A20 or SLC25A29

97. HMR_2748
   gamma-linolenoylcarnitine [mitochondria] + L-carnitine [cytosol] => gamma-linolenoylcarnitine [cytosol] + L-carnitine [mitochondria]
   Genes: SLC25A20 or SLC25A29

98. (reversible) (HMR_2748_REV)
   gamma-linolenoylcarnitine [cytosol] + L-carnitine [mitochondria] => gamma-linolenoylcarnitine [mitochondria] + L-carnitine [cytosol]
   Genes: SLC25A20 or SLC25A29

99. HMR 2753 (HMR_2753)
   eicosatrienoylcarnitine [mitochondria] + L-carnitine [cytosol] => eicosatrienoylcarnitine [cytosol] + L-carnitine [mitochondria]
   Genes: SLC25A20 or SLC25A29

100. (reversible) (HMR_2753_REV)
   eicosatrienoylcarnitine [cytosol] + L-carnitine [mitochondria] => eicosatrienoylcarnitine [mitochondria] + L-carnitine [cytosol]
   Genes: SLC25A20 or SLC25A29

101. HMR 2757 (HMR_2757)
   arachidonyl-carnitine [mitochondria] + L-carnitine [cytosol] => arachidonyl-carnitine [cytosol] + L-carnitine [mitochondria]
   Genes: SLC25A20 or SLC25A29

102. (reversible) (HMR_2757_REV)
   arachidonyl-carnitine [cytosol] + L-carnitine [mitochondria] => arachidonyl-carnitine [mitochondria] + L-carnitine [cytosol]
   Genes: SLC25A20 or SLC25A29

103. HMR 2760 (HMR_2760)
   L-carnitine [cytosol] + ocosatetraenoylcarnitine [mitochondria] => L-carnitine [mitochondria] + ocosatetraenoylcarnitine [cytosol]
   Genes: SLC25A20 or SLC25A29

104. (reversible) (HMR_2676_REV)
   L-carnitine [mitochondria] + nonadecanoylcarnitine [cytosol] => L-carnitine [cytosol] + nonadecanoylcarnitine [mitochondria]
   Genes: SLC25A20 or SLC25A29

105. HMR 2769 (HMR_2769)
   eicosadienoylcarnitine [mitochondria] + L-carnitine [cytosol] => eicosadienoylcarnitine [cytosol] + L-carnitine [mitochondria]
   Genes: SLC25A20 or SLC25A29

106. (reversible) (HMR_2769_REV)
   eicosadienoylcarnitine [cytosol] + L-carnitine [mitochondria] => eicosadienoylcarnitine [mitochondria] + L-carnitine [cytosol]
   Genes: SLC25A20 or SLC25A29

107. (reversible) (HMR_0162_REV)
   L-carnitine [cytosol] + L-octanoylcarnitine [mitochondria] => L-carnitine [mitochondria] + L-octanoylcarnitine [cytosol]
   Genes: SLC25A20

108. (reversible) (HMR_2712_REV)
   L-carnitine [mitochondria] + octadecatrienoylcarnitine [cytosol] => L-carnitine [cytosol] + octadecatrienoylcarnitine [mitochondria]
   Genes: SLC25A20 or SLC25A29

109. (reversible) (HMR_2744_REV)
   L-carnitine [mitochondria] + linoleic-carnitine [cytosol] => L-carnitine [cytosol] + linoleic-carnitine [mitochondria]
   Genes: SLC25A20 or SLC25A29

110. (reversible) (HMR_2760_REV)
   L-carnitine [mitochondria] + ocosatetraenoylcarnitine [cytosol] => L-carnitine [cytosol] + ocosatetraenoylcarnitine [mitochondria]
   Genes: SLC25A20 or SLC25A29

Genes: SLC25A20, SLC25A29